Bacterial secretion system - Acinetobacter sp. A1-4-2
KEGG pathway acaz03070
Organism: Acinetobacter sp. A1-4-2 (Prokaryotes > Bacteria > other Gammaproteobacteria > Acinetobacter)
Derived from the reference map by orthology, which does not show that the pathway is active here.
Only part of this genome's gene assignments is listed here.
Class: Environmental Information Processing > Membrane transport

Genes:
  gspD (ABJ384_01145): general secretion pathway protein D [K02453]
  gspF (ABJ384_13155): general secretion pathway protein F [K02455]
  gspI (ABJ384_08390): general secretion pathway protein I [K02458]
  gspJ (ABJ384_08385): general secretion pathway protein J [K02459]
  gspK (ABJ384_08380): general secretion pathway protein K [K02460]
  gspL (ABJ384_08885): general secretion pathway protein L [K02461]
  secE (ABJ384_01195): preprotein translocase subunit SecE [K03073]
  secF (ABJ384_02665): preprotein translocase subunit SecF [K03074]
  secG (ABJ384_13360): preprotein translocase subunit SecG [K03075]
  secY (ABJ384_02030): preprotein translocase subunit SecY [K03076]
  ftsY (ABJ384_06980): fused signal recognition particle receptor [K03110]
  tatA (ABJ384_12260): sec-independent protein translocase protein TatA [K03116]
  tatC (ABJ384_12270): sec-independent protein translocase protein TatC [K03118]
  yajC (ABJ384_02675): preprotein translocase subunit YajC [K03210]
  yidC (ABJ384_14585): YidC/Oxa1 family membrane protein insertase [K03217]
  tssM (ABJ384_07585): type VI secretion system protein ImpL [K11891]
  tssH (ABJ384_07635): type VI secretion system protein VasG [K11907]
